One subsystem of 243273.25 (emmamglass/ProbioticsAndWomensHealth), a genome-scale metabolic model of Mycoplasmoides genitalium G37: 6 reactions and 5 genes.
The model file names no subsystems; reactions are grouped by the subsystem or pathway that their identifiers have in BiGG, VMH, KEGG or MetaCyc, so a group may be only a fragment of its pathway.
Gene identifiers with a prefix, such as mge:MG_050, appear to be sequence matches in KEGG and can belong to other species.

- deoxyribose-5-phosphate <=> Acetaldehyde + Glyceraldehyde3-phosphate in the cytosol. 2-Deoxy-D-Ribose-5-Phosphate Acetaldehyde-Lyase (D-Glyceraldehyde-3-Phosphate-Forming) (EC 4.1.2.4), encoded by mge:MG_050.
- D-Xylulose5-phosphate + alpha-D-Ribose 5-phosphate <=> Sedoheptulose7-phosphate + Glyceraldehyde3-phosphate in the cytosol. Transketolase (EC 2.2.1.1), encoded by mge:MG_066.
- D-Xylulose5-phosphate + D-Erythrose4-phosphate <=> 6-O-phosphonato-beta-D-fructofuranose + Glyceraldehyde3-phosphate in the cytosol. D-Fructose 6-phosphate:D-glyceraldehyde-3-phosphate glycolaldehyde transferase (EC 2.2.1.1), encoded by mge:MG_066.
- ribose-5-phosphate + ATP <=> PRPP + AMP + H+ in the cytosol. 5-phosphoribose pyrophosphorylase (EC 2.7.6.1), encoded by mge:MG_058.
- ribose-5-phosphate <=> D-Ribulose5-phosphate in the cytosol. 5-phosphoribose isomerase (EC 5.3.1.6), encoded by mge:MG_396.
- D-Ribulose5-phosphate <=> D-Xylulose5-phosphate in the cytosol. Erythrose-4-Phosphate Epimerase (EC 5.1.3.1), encoded by mge:MG_112.

Subsystem: Pentose phosphate pathway